Cardiolipin Biosynthesis CL(20:2(11Z,14Z)/14:0/22:5(4Z,7Z,10Z,13Z,16Z)/20:4(5Z,8Z,11Z,14Z)) (SMP0298619)

Organism: Mus musculus
Category: Metabolite Pathway / Metabolic

Reactions among these elements
1. Dihydroxyacetone phosphate + NADH => Glycerol 3-phosphate + NAD; enzyme: Glycerol-3-phosphate dehydrogenase [NAD(+)], cytoplasmic (Gpd1)
2. Eicosadienoyl-CoA + Glycerol 3-phosphate => Coenzyme A + LysoPA(20:2(11Z,14Z)/0:0); enzyme: Glycerol-3-phosphate acyltransferase (Gpam)

Proteins
Glycerol-3-phosphate dehydrogenase [NAD(+)], cytoplasmic (Gpd1, P13707); Glycerol-3-phosphate dehydrogenase [NAD(+)], cytoplasmic (Gpd1, Q5DTS5); 1-Acyl-sn-glycerol-3-phosphate acyltransferase epsilon (Agpat5, Q9D1E8); 1-acyl-sn-glycerol-3-phosphate acyltransferase epsilon (Agpat5, Q8CGN6); Phosphatidate cytidylyltransferase 2 (Cds2, Q99L43); Phosphatidate cytidylyltransferase 2 (Cds2, Q6NSU1); CDP-diacylglycerol--glycerol-3-phosphate 3-phosphatidyltransferase, mitochondrial (Pgs1, Q8BHF7); CDP-diacylglycerol--glycerol-3-phosphate 3-phosphatidyltransferase, mitochondrial (Pgs1, Q8R4R7); Phosphatidylglycerophosphatase and protein-tyrosine phosphatase 1 (Ptpmt1, Q66GT5); Phosphatidylglycerophosphatase and protein-tyrosine phosphatase 1 (Ptpmt1, Q9D622); Glycerol-3-phosphate acyltransferase; Cardiolipin synthase

Genes in the diagram
Gpam, Crls1

Metabolites
CDP-DG(22:5(4Z,7Z,10Z,13Z,16Z)/20:4(5Z,8Z,11Z,14Z)); Coenzyme A; Cytidine monophosphate; Cytidine triphosphate; Dihydroxyacetone phosphate; Eicosadienoyl-CoA; Glycerol 3-phosphate; Hydrogen Ion; LysoPA(20:2(11Z,14Z)/0:0); NAD; NADH; PA(20:2(11Z,14Z)/14:0); PG(16:0/16:0); Phosphate; Pyrophosphate; Tetradecanoyl-CoA ; Water

Summary
Cardiolipin (CL) is an important component of the inner mitochondrial membrane where it constitutes about 20% of the total lipid composition. It is essential for the optimal function of numerous enzymes that are involved in mitochondrial energy metabolism (Wikipedia). Cardiolipin biosynthesis occurs mainly in the mitochondria, but there also exists an alternative synthesis route for CDP-diacylglycerol that takes place in the endoplasmic reticulum. This second route may supplement this pathway. All membrane-localized enzymes are coloured dark green in the image. First, dihydroxyacetone phosphate (or glycerone phosphate) from glycolysis is used by the cytosolic enzyme glycerol-3-phosphate dehydrogenase [NAD(+)] to synthesize sn-glycerol 3-phosphate. Second, the mitochondrial outer membrane enzyme glycerol-3-phosphate acyltransferase esterifies an acyl-group to the sn-1 position of sn-glycerol 3-phosphate to form 1-acyl-sn-glycerol 3-phosphate (lysophosphatidic acid or LPA). Third, the enzyme 1-acyl-sn-glycerol-3-phosphate acyltransferase converts LPA into phosphatidic acid (PA or 1,2-diacyl-sn-glycerol 3-phosphate) by esterifying an acyl-group to the sn-2 position of the glycerol backbone. PA is then transferred to the inner mitochondrial membrane to continue cardiolipin synthesis. Fourth, magnesium-dependent phosphatidate cytidylyltransferase catalyzes the conversion of PA into CDP-diacylglycerol. Fifth, CDP-diacylglycerol--glycerol-3-phosphate 3-phosphatidyltransferase synthesizes phosphatidylglycerophosphate (PGP). Sixth, phosphatidylglycerophosphatase and protein-tyrosine phosphatase dephosphorylates PGP to form phosphatidylglycerol (PG). Last, cardiolipin synthase catalyzes the synthesis of cardiolipin by transferring a phosphatidyl group from a second CDP-diacylglycerol to PG. It requires a divalent metal cation cofactor.

References
PMID 3027100, PMID 3755721, PMID 3015943, PMID 1721057, PMID 16682971, PMID 16141072